One subsystem of blankName (saracardoso/Metabolic_Models), a genome-scale metabolic model of Homo sapiens: 10 reactions and 13 genes.

1. MAR00806, EC 2.4.1.79
   globotriaosylceramide + UDP-N-acetyl-D-galactosamine → globoside + H+ + UDP  (lysosome)
   Genes: B3GALNT1 Closed in the default model.

2. MAR00801, EC 2.4.1.228
   LacCer pool + UDP-galactose → globotriaosylceramide + H+ + UDP  (cytosol)
   Genes: A4GALT

3. MAR00803, EC 3.2.1.22
   globotriaosylceramide + H2O → galactose + LacCer pool  (cytosol)
   Genes: GLA

4. MAR00805, EC 2.4.1.79
   globotriaosylceramide + UDP-N-acetyl-D-galactosamine → globoside + H+ + UDP  (cytosol)
   Genes: B3GALNT1 Closed in the default model.

5. MAR00807, EC 3.2.1.52
   globoside + H2O → globotriaosylceramide + N-acetylgalactosamine  (cytosol)
   Genes: HEXB or HEXD or HEXA

6. MAR00809, EC 2.4.1.-
   globoside + UDP-galactose → galactosylgloboside + H+ + UDP  (cytosol)
   Genes: B3GALT5

7. MAR00812, EC 2.4.99.4
   CMP-N-acetylneuraminate + galactosylgloboside → CMP + monosialylgalactosylgloboside  (cytosol)
   Genes: ST3GAL1 or ST3GAL4 or ST3GAL2

8. MAR00814, EC 2.4.99.8
   monosialylgalactosylgloboside + UDP-N-acetyl-D-galactosamine → H+ + UDP + V3(NeuAc)2-Gb5Cer  (cytosol)
   Genes: ST8SIA1

9. MAR00810, EC 2.4.1.88
   globoside + UDP-N-acetyl-D-galactosamine → H+ + IV3GalNAca-Gb4Cer + UDP  (cytosol)
   Genes: GBGT1

10. MAR00811, EC 3.2.1.49
   H2O + IV3GalNAca-Gb4Cer → globoside + N-acetylgalactosamine  (cytosol)
   Genes: NAGA

Genes: A4GALT, GLA, B3GALNT1, HEXB, HEXD, HEXA, B3GALT5, GBGT1, NAGA, ST3GAL1, ST3GAL4, ST3GAL2, ST8SIA1

Subsystem: Glycosphingolipid biosynthesis-globo series